A KEGG organism pathway
Organism: Sulfitobacter sp. OXR-159 (Prokaryotes > Bacteria > Alphaproteobacteria > Sulfitobacter)
The steps and any description are KEGG's general ones. This genome's genes are matched to them by orthology.
Only part of this genome's gene assignments is listed here.

Reactions
Enzyme N6-(dihydrolipoyl)lysine => Enzyme N6-(lipoyl)lysine. Enzyme N6-(dihydrolipoyl)lysine + NAD+ <=> Enzyme N6-(lipoyl)lysine + NADH + H+ (R07618, EC 1.8.1.4). Catalysed by dihydrolipoyl dehydrogenase: lpdA (T8A63_10250), lpdA (T8A63_13875).

Name of this pathway: Lysine degradation - Sulfitobacter sp. OXR-159
KEGG pathway sulq00310
Class: Metabolism > Amino acid metabolism
